A KEGG organism pathway
Organism: Ligilactobacillus salivarius UCC118 (Prokaryotes > Bacteria > Bacilli > Ligilactobacillus)
The steps and any description are KEGG's general ones. This genome's genes are matched to them by orthology.

## Reaction sequence 1
Step 1: D-Fructose 6-phosphate => D-Glucosamine 6-phosphate. L-Glutamine + D-Fructose 6-phosphate <=> L-Glutamate + D-Glucosamine 6-phosphate (R00768, EC 2.6.1.16). Catalysed by glutamine---fructose-6-phosphate transaminase (isomerizing): glmS (LSL_1627).
Step 2: D-Glucosamine 6-phosphate => alpha-D-Glucosamine 1-phosphate. alpha-D-Glucosamine 1-phosphate <=> D-Glucosamine 6-phosphate (R02060, EC 5.4.2.10). Catalysed by phosphoglucosamine mutase: glmM (LSL_1144).
Step 3: alpha-D-Glucosamine 1-phosphate => N-Acetyl-alpha-D-glucosamine 1-phosphate. Acetyl-CoA + alpha-D-Glucosamine 1-phosphate <=> CoA + N-Acetyl-alpha-D-glucosamine 1-phosphate (R05332, EC 2.3.1.157). Catalysed by bifunctional UDP-N-acetylglucosamine pyrophosphorylase / glucosamine-1-phosphate N-acetyltransferase: glmU (LSL_0317).
Step 4: N-Acetyl-alpha-D-glucosamine 1-phosphate => UDP-N-acetyl-alpha-D-glucosamine. UTP + N-Acetyl-alpha-D-glucosamine 1-phosphate <=> Diphosphate + UDP-N-acetyl-alpha-D-glucosamine (R00416, EC 2.7.7.23). Catalysed by bifunctional UDP-N-acetylglucosamine pyrophosphorylase / glucosamine-1-phosphate N-acetyltransferase: glmU.
Step 5: UDP-N-acetyl-alpha-D-glucosamine => UDP-N-acetyl-3-(1-carboxyvinyl)-D-glucosamine. Phosphoenolpyruvate + UDP-N-acetyl-alpha-D-glucosamine <=> UDP-N-acetyl-3-(1-carboxyvinyl)-D-glucosamine + Orthophosphate (R00660, EC 2.5.1.7). Catalysed by UDP-N-acetylglucosamine 1-carboxyvinyltransferase: murA (LSL_0345), murA (LSL_0603).
Step 6: UDP-N-acetyl-3-(1-carboxyvinyl)-D-glucosamine => UDP-N-acetylmuramate. UDP-N-acetylmuramate + NAD+ <=> UDP-N-acetyl-3-(1-carboxyvinyl)-D-glucosamine + NADH + H+ (R03191, EC 1.3.1.98). Catalysed by UDP-N-acetylmuramate dehydrogenase: murB (LSL_1148). Alternatively: UDP-N-acetylmuramate + NADP+ <=> UDP-N-acetyl-3-(1-carboxyvinyl)-D-glucosamine + NADPH + H+ (R03192, EC 1.3.1.98). Catalysed by UDP-N-acetylmuramate dehydrogenase: murB.

## Reaction sequence 2
Step 1: D-Glucose 1-phosphate => dTDP-glucose. dTTP + D-Glucose 1-phosphate <=> Diphosphate + dTDP-glucose (R02328, EC 2.7.7.24). Catalysed by glucose-1-phosphate thymidylyltransferase: rfbA (LSL_1572).
Step 2: dTDP-glucose => dTDP-4-oxo-6-deoxy-D-glucose. dTDP-glucose <=> dTDP-4-oxo-6-deoxy-D-glucose + H2O (R06513, EC 4.2.1.46). Catalysed by dTDP-glucose 4,6-dehydratase: rfbB (LSL_1570).
Step 3: dTDP-4-oxo-6-deoxy-D-glucose <=> dTDP-4-dehydro-beta-L-rhamnose (R06514, EC 5.1.3.13). Catalysed by dTDP-4-dehydrorhamnose 3,5-epimerase: rfbC (LSL_1571).
Step 4: dTDP-4-dehydro-beta-L-rhamnose => dTDP-L-rhamnose. dTDP-L-rhamnose + NADP+ <=> dTDP-4-dehydro-beta-L-rhamnose + NADPH + H+ (R02777, EC 1.1.1.133). Catalysed by dTDP-4-dehydrorhamnose reductase: rfbD (LSL_1569).

## Reaction sequence 3
Step 1: alpha-D-Glucose => alpha-D-Glucose 6-phosphate. ATP + alpha-D-Glucose <=> ADP + alpha-D-Glucose 6-phosphate (R01786, EC 2.7.1.2). Catalysed by glucokinase: LSL_0552.
Step 2: alpha-D-Glucose 6-phosphate => D-Glucose 1-phosphate. D-Glucose 1-phosphate <=> alpha-D-Glucose 6-phosphate (R00959, EC 5.4.2.2). Catalysed by phosphoglucomutase: glmM (LSL_1176).
Step 3: D-Glucose 1-phosphate => UDP-glucose. UTP + D-Glucose 1-phosphate <=> Diphosphate + UDP-glucose (R00289, EC 2.7.7.9). Catalysed by UTP--glucose-1-phosphate uridylyltransferase: galU (LSL_1268).

## Reaction sequence 4
Step 1: alpha-D-Galactose => alpha-D-Galactose 1-phosphate. ATP + alpha-D-Galactose <=> ADP + alpha-D-Galactose 1-phosphate (R01092, EC 2.7.1.6). Catalysed by galactokinase: galK (LSL_0381).
Step 2: alpha-D-Galactose 1-phosphate => UDP-alpha-D-galactose. UDP-glucose + alpha-D-Galactose 1-phosphate <=> D-Glucose 1-phosphate + UDP-alpha-D-galactose (R00955, EC 2.7.7.12). Catalysed by UDPglucose--hexose-1-phosphate uridylyltransferase: LSL_0383.

## Reaction sequence 5
Step 1: UDP-glucose => UDP-glucuronate. UDP-glucose + H2O + 2 NAD+ <=> UDP-glucuronate + 2 NADH + 2 H+ (R00286, EC 1.1.1.22). Catalysed by UDPglucose 6-dehydrogenase: ugd (LSL_0979).
Step 2: UDP-glucuronate <=> UDP-D-galacturonate (R01385, EC 5.1.3.6). Catalysed by UDP-glucuronate 4-epimerase: LSL_0980.

## Reaction sequence 6
Step 1: UDP-glucose <=> UDP-alpha-D-galactose (R00291, EC 5.1.3.2). Catalysed by UDP-glucose 4-epimerase: galE (LSL_0382), gAlE (LSL_0965), galE (LSL_1507).
Step 2: UDP-alpha-D-galactose <=> UDP-alpha-D-galactofuranose (R00505, EC 5.4.99.9). Catalysed by UDP-galactopyranose mutase: glf (LSL_1548).

## Further reactions
  D-Fructose 6-phosphate <=> D-Mannose 6-phosphate. D-Mannose 6-phosphate <=> D-Fructose 6-phosphate (R00772, EC 5.3.1.8). Catalysed by mannose-6-phosphate isomerase: manA (LSL_1613).
  UDP-N-acetyl-alpha-D-glucosamine <=> UDP-N-acetyl-D-mannosamine (R00420, EC 5.1.3.14). Catalysed by UDP-N-acetylglucosamine 2-epimerase (non-hydrolysing): wecB (LSL_1276).
  D-Glucose 1-phosphate => ADP-glucose. ATP + D-Glucose 1-phosphate <=> Diphosphate + ADP-glucose (R00948, EC 2.7.7.27). Catalysed by glucose-1-phosphate adenylyltransferase: glgC (LSL_1292), glgC (LSL_1293).
  alpha-D-Glucose 6-phosphate <=> D-Fructose 6-phosphate (R13199, EC 5.3.1.9). Catalysed by glucose-6-phosphate isomerase: pgi (LSL_0464).
  UDP-L-arabinose <=> UDP-L-arabinofuranose (R09009, EC 5.4.99.9). Catalysed by UDP-galactopyranose mutase: glf.
  D-Fructose => D-Fructose 6-phosphate. ATP + D-Fructose <=> ADP + D-Fructose 6-phosphate (R00760, EC 2.7.1.4). Catalysed by fructokinase: LSL_1461.

The pathway described above: Biosynthesis of nucleotide sugars - Ligilactobacillus salivarius UCC118
KEGG pathway lsl01250
Class: Pathway map

## Modules complete in this genome
  UDP-Glc biosynthesis, Glc => UDP-Glc (M00549)
  UDP-Gal biosynthesis, Gal => UDP-Gal (M00554)
  dTDP-L-Rha biosynthesis, Glc-1P => dTDP-L-Rha (M00793)
  UDP-GlcNAc biosynthesis, prokaryotes, Fru-6P => UDP-GlcNAc (M00909)
  UDP-MurNAc biosynthesis, Fru-6P => UDP-MurNAc (M00995)
  UDP-GlcA/GalA biosynthesis, UDP-Glc => UDP-GlcA => UDP-GalA (M00999)
  UDP-Galf biosynthesis, UDP-Glc => UDP-Galf (M01004)
